AAA027D23 (celawson87/reverseEcology): Transport
Organism: an organism or community that the file does not name
35 reactions and 46 genes.
The model file names no subsystems; reactions are grouped by the subsystem or pathway that their identifiers have in BiGG, VMH, KEGG or MetaCyc, so a group may be only a fragment of its pathway.

reaction | equation | compartment | EC | gene rule | PMID
rxn05536_c: Dipeptide transport via ABC system (met-ala) | H2O [cytosol] + ATP [cytosol] + met-L-ala-L [extracellular] → ADP [cytosol] + Phosphate [cytosol] + H+ [cytosol] + met-L-ala-L [cytosol] | several | 3.A.1.5.- | AAA027D23_CDS_397 or (AAA027D23_CDS_580 or AAA027D23_CDS_651 or AAA027D23_CDS_496) or (AAA027D23_CDS_144 or AAA027D23_CDS_400 or AAA027D23_CDS_499) or (AAA027D23_CDS_649 or AAA027D23_CDS_142) | -
rxn05168_c: L-Valine-ABC transport | H2O [cytosol] + ATP [cytosol] + L-Valine [extracellular] → ADP [cytosol] + Phosphate [cytosol] + H+ [cytosol] + L-Valine [cytosol] | several | 3.6.3.22 | (AAA027D23_CDS_323 or AAA027D23_CDS_835) or AAA027D23_CDS_324 or AAA027D23_CDS_836 | -
rxn05544_c: Dipeptide transport via ABC system (ala-leu) | H2O [cytosol] + ATP [cytosol] + Ala-Leu [extracellular] → ADP [cytosol] + Phosphate [cytosol] + H+ [cytosol] + Ala-Leu [cytosol] | several | 3.6.3.23, 3.A.1.5.- | AAA027D23_CDS_397 or (AAA027D23_CDS_580 or AAA027D23_CDS_651 or AAA027D23_CDS_496) or (AAA027D23_CDS_144 or AAA027D23_CDS_400 or AAA027D23_CDS_499) or (AAA027D23_CDS_649 or AAA027D23_CDS_142) | -
rxn05549_c: Deoxyribose transport via ABC system | H2O [cytosol] + ATP [cytosol] + Thyminose [extracellular] → ADP [cytosol] + Phosphate [cytosol] + H+ [cytosol] + Thyminose [cytosol] | several | 3.6.3.17 | unknown gene and AAA027D23_CDS_935 and unknown genes | -
rxn12848_c: Gly-Cys ABC transporters | H2O [cytosol] + ATP [cytosol] + Gly-Cys [extracellular] → ADP [cytosol] + Phosphate [cytosol] + H+ [cytosol] + Gly-Cys [cytosol] | several | 3.A.1.5.- | AAA027D23_CDS_397 or (AAA027D23_CDS_580 or AAA027D23_CDS_651 or AAA027D23_CDS_496) or (AAA027D23_CDS_144 or AAA027D23_CDS_400 or AAA027D23_CDS_499) or (AAA027D23_CDS_649 or AAA027D23_CDS_142) | -
rxn10125_c: NAD(P) transhydrogenase | NADH [cytosol] + NADP [cytosol] + 2 H+ [extracellular] ⇌ NAD [cytosol] + NADPH [cytosol] + 2 H+ [cytosol] | several | 1.6.1.1 | AAA027D23_CDS_963 and (AAA027D23_CDS_965 or AAA027D23_CDS_964) | -
rxn05145_c: Orthophosphate-ABC transport | H2O [cytosol] + ATP [cytosol] + Phosphate [extracellular] ⇌ ADP [cytosol] + 2 Phosphate [cytosol] + H+ [cytosol] | several | 3.6.3.27, 3.A.1.7.-, 7.3.2.1 | (AAA027D23_CDS_1050 or AAA027D23_CDS_1011) and (AAA027D23_CDS_1053 or AAA027D23_CDS_1013) and (AAA027D23_CDS_1012 or AAA027D23_CDS_1052) and (AAA027D23_CDS_1051 or AAA027D23_CDS_1014) | -
rxn12851_c: Gly-Try ABC transporters | H2O [cytosol] + ATP [cytosol] + Gly-Tyr [extracellular] → ADP [cytosol] + Phosphate [cytosol] + H+ [cytosol] + Gly-Tyr [cytosol] | several | 3.A.1.5.- | AAA027D23_CDS_397 or (AAA027D23_CDS_580 or AAA027D23_CDS_651 or AAA027D23_CDS_496) or (AAA027D23_CDS_144 or AAA027D23_CDS_400 or AAA027D23_CDS_499) or (AAA027D23_CDS_649 or AAA027D23_CDS_142) | -
rxn10122_c: NADH dehydrogenase (ubiquinone-8 & 3.5 protons) | NADH [cytosol] + 4.5 H+ [cytosol] + Ubiquinone-8 [cytosol] ⇌ NAD [cytosol] + 3.5 H+ [extracellular] + Ubiquinol-8 [cytosol] | several | 1.6.5.3 | AAA027D23_CDS_374 and AAA027D23_CDS_384 and AAA027D23_CDS_375 and AAA027D23_CDS_386 and AAA027D23_CDS_380 and AAA027D23_CDS_377 and AAA027D23_CDS_383 and AAA027D23_CDS_376 and AAA027D23_CDS_385 and AAA027D23_CDS_379 and AAA027D23_CDS_378 and AAA027D23_CDS_382 and AAA027D23_CDS_541 and AAA027D23_CDS_381 | -
rxn05175_c: Spermidine-ABC transport | H2O [cytosol] + ATP [cytosol] + Spermidine [extracellular] → ADP [cytosol] + Phosphate [cytosol] + H+ [cytosol] + Spermidine [cytosol] | several | 3.6.3.31 | unknown gene and AAA027D23_CDS_213 and unknown gene and AAA027D23_CDS_215 and AAA027D23_CDS_214 and unknown gene and (AAA027D23_CDS_216 or AAA027D23_CDS_217) | -
rxn05539_c: Dipeptide transport via ABC system (cgly) | H2O [cytosol] + ATP [cytosol] + Cys-Gly [extracellular] → ADP [cytosol] + Phosphate [cytosol] + H+ [cytosol] + Cys-Gly [cytosol] | several | 3.6.3.23, 3.A.1.5.- | AAA027D23_CDS_397 or (AAA027D23_CDS_580 or AAA027D23_CDS_651 or AAA027D23_CDS_496) or (AAA027D23_CDS_144 or AAA027D23_CDS_400 or AAA027D23_CDS_499) or (AAA027D23_CDS_649 or AAA027D23_CDS_142) | -
rxn05541_c: Dipeptide transport via ABC system (ala-glu) | H2O [cytosol] + ATP [cytosol] + ala-L-glu-L [extracellular] → ADP [cytosol] + Phosphate [cytosol] + H+ [cytosol] + ala-L-glu-L [cytosol] | several | 3.A.1.5.- | AAA027D23_CDS_397 or (AAA027D23_CDS_580 or AAA027D23_CDS_651 or AAA027D23_CDS_496) or (AAA027D23_CDS_144 or AAA027D23_CDS_400 or AAA027D23_CDS_499) or (AAA027D23_CDS_649 or AAA027D23_CDS_142) | -
rxn05537_c: Dipeptide transport via ABC system (gly-asp) | H2O [cytosol] + ATP [cytosol] + gly-asp-L [extracellular] → ADP [cytosol] + Phosphate [cytosol] + H+ [cytosol] + gly-asp-L [cytosol] | several | 3.6.3.23 | AAA027D23_CDS_397 or (AAA027D23_CDS_580 or AAA027D23_CDS_651 or AAA027D23_CDS_496) or (AAA027D23_CDS_144 or AAA027D23_CDS_400 or AAA027D23_CDS_499) or (AAA027D23_CDS_649 or AAA027D23_CDS_142) | -
rxn05543_c: Dipeptide transport via ABC system (ala-his) | H2O [cytosol] + ATP [cytosol] + Ala-His [extracellular] → ADP [cytosol] + Phosphate [cytosol] + H+ [cytosol] + Ala-His [cytosol] | several | 3.6.3.23, 3.A.1.5.- | AAA027D23_CDS_397 or (AAA027D23_CDS_580 or AAA027D23_CDS_651 or AAA027D23_CDS_496) or (AAA027D23_CDS_144 or AAA027D23_CDS_400 or AAA027D23_CDS_499) or (AAA027D23_CDS_649 or AAA027D23_CDS_142) | -
rxn12849_c: Gly-Leu ABC transporters | H2O [cytosol] + ATP [cytosol] + Gly-Leu [extracellular] → ADP [cytosol] + Phosphate [cytosol] + H+ [cytosol] + Gly-Leu [cytosol] | several | 3.A.1.5.- | AAA027D23_CDS_397 or (AAA027D23_CDS_580 or AAA027D23_CDS_651 or AAA027D23_CDS_496) or (AAA027D23_CDS_144 or AAA027D23_CDS_400 or AAA027D23_CDS_499) or (AAA027D23_CDS_649 or AAA027D23_CDS_142) | -
rxn05533_c: Dipeptide transport via ABC system (ala-asp) | H2O [cytosol] + ATP [cytosol] + ala-L-asp-L [extracellular] → ADP [cytosol] + Phosphate [cytosol] + H+ [cytosol] + ala-L-asp-L [cytosol] | several | 3.6.3.23, 3.A.1.5.- | AAA027D23_CDS_397 or (AAA027D23_CDS_580 or AAA027D23_CDS_651 or AAA027D23_CDS_496) or (AAA027D23_CDS_144 or AAA027D23_CDS_400 or AAA027D23_CDS_499) or (AAA027D23_CDS_649 or AAA027D23_CDS_142) | -
rxn05540_c: Dipeptide transport via ABC system (ala-gln) | H2O [cytosol] + ATP [cytosol] + Ala-Gln [extracellular] → ADP [cytosol] + Phosphate [cytosol] + H+ [cytosol] + Ala-Gln [cytosol] | several | 3.6.3.23, 3.A.1.5.- | AAA027D23_CDS_397 or (AAA027D23_CDS_580 or AAA027D23_CDS_651 or AAA027D23_CDS_496) or (AAA027D23_CDS_144 or AAA027D23_CDS_400 or AAA027D23_CDS_499) or (AAA027D23_CDS_649 or AAA027D23_CDS_142) | -
rxn05179_c: L-Isoleucine-ABC transport | H2O [cytosol] + ATP [cytosol] + L-Isoleucine [extracellular] → ADP [cytosol] + Phosphate [cytosol] + H+ [cytosol] + L-Isoleucine [cytosol] | several | 3.6.3.22 | (AAA027D23_CDS_323 or AAA027D23_CDS_835) or AAA027D23_CDS_836 or AAA027D23_CDS_324 | -
rxn05161_c: L-Leucine-ABC transport | H2O [cytosol] + ATP [cytosol] + L-Leucine [extracellular] → ADP [cytosol] + Phosphate [cytosol] + H+ [cytosol] + L-Leucine [cytosol] | several | 3.6.3.22 | (AAA027D23_CDS_323 or AAA027D23_CDS_835) or AAA027D23_CDS_836 or AAA027D23_CDS_324 | -
rxn05534_c: Dipeptide transport via ABC system (gly-glu) | H2O [cytosol] + ATP [cytosol] + gly-glu-L [extracellular] → ADP [cytosol] + Phosphate [cytosol] + H+ [cytosol] + gly-glu-L [cytosol] | several | - | AAA027D23_CDS_397 or (AAA027D23_CDS_580 or AAA027D23_CDS_651 or AAA027D23_CDS_496) or (AAA027D23_CDS_144 or AAA027D23_CDS_400 or AAA027D23_CDS_499) or (AAA027D23_CDS_649 or AAA027D23_CDS_142) | -
rxn05547_c: Dipeptide transport via ABC system (gly-gln) | H2O [cytosol] + ATP [cytosol] + Gly-Gln [extracellular] → ADP [cytosol] + Phosphate [cytosol] + H+ [cytosol] + Gly-Gln [cytosol] | several | 3.6.3.23, 3.A.1.5.- | AAA027D23_CDS_397 or (AAA027D23_CDS_580 or AAA027D23_CDS_651 or AAA027D23_CDS_496) or (AAA027D23_CDS_144 or AAA027D23_CDS_400 or AAA027D23_CDS_499) or (AAA027D23_CDS_649 or AAA027D23_CDS_142) | -
rxn05546_c: Dipeptide transport via ABC system (gly-asn) | H2O [cytosol] + ATP [cytosol] + gly-asn-L [extracellular] → ADP [cytosol] + Phosphate [cytosol] + H+ [cytosol] + gly-asn-L [cytosol] | several | 3.A.1.5.- | AAA027D23_CDS_397 or (AAA027D23_CDS_580 or AAA027D23_CDS_651 or AAA027D23_CDS_496) or (AAA027D23_CDS_144 or AAA027D23_CDS_400 or AAA027D23_CDS_499) or (AAA027D23_CDS_649 or AAA027D23_CDS_142) | -
rxn05516_c: cadmium transport out via ABC system | H2O [cytosol] + ATP [cytosol] + Cd2+ [cytosol] → ADP [cytosol] + Phosphate [cytosol] + H+ [cytosol] + Cd2+ [extracellular] | several | 3.6.3.3, 3.6.3.46, 3.A.3.-.- | AAA027D23_CDS_226 or AAA027D23_CDS_5 | -
rxn10343_c: Mercury (Hg+2) ABC transporter | H2O [cytosol] + ATP [cytosol] + Hg2+ [cytosol] → ADP [cytosol] + Phosphate [cytosol] + H+ [cytosol] + Hg2+ [extracellular] | several | - | AAA027D23_CDS_226 or AAA027D23_CDS_5 | -
rxn05542_c: Dipeptide transport via ABC system (ala-gly) | H2O [cytosol] + ATP [cytosol] + L-alanylglycine [extracellular] → ADP [cytosol] + Phosphate [cytosol] + H+ [cytosol] + L-alanylglycine [cytosol] | several | 3.6.3.23, 3.A.1.5.- | AAA027D23_CDS_397 or (AAA027D23_CDS_580 or AAA027D23_CDS_651 or AAA027D23_CDS_496) or (AAA027D23_CDS_144 or AAA027D23_CDS_400 or AAA027D23_CDS_499) or (AAA027D23_CDS_649 or AAA027D23_CDS_142) | -
rxn05535_c: Dipeptide transport via ABC system (gly-met) | H2O [cytosol] + ATP [cytosol] + Gly-Met [extracellular] → ADP [cytosol] + Phosphate [cytosol] + H+ [cytosol] + Gly-Met [cytosol] | several | 3.6.3.23, 3.A.1.5.- | AAA027D23_CDS_397 or (AAA027D23_CDS_580 or AAA027D23_CDS_651 or AAA027D23_CDS_496) or (AAA027D23_CDS_144 or AAA027D23_CDS_400 or AAA027D23_CDS_499) or (AAA027D23_CDS_649 or AAA027D23_CDS_142) | -
rxn10344_c: Lead (Pb+2) ABC transporter | H2O [cytosol] + ATP [cytosol] + Pb [cytosol] → ADP [cytosol] + Phosphate [cytosol] + H+ [cytosol] + Pb [extracellular] | several | - | AAA027D23_CDS_226 or AAA027D23_CDS_5 | -
rxn12850_c: Gly-Phe ABC transporters | H2O [cytosol] + ATP [cytosol] + Gly-Phe [extracellular] → ADP [cytosol] + Phosphate [cytosol] + H+ [cytosol] + Gly-Phe [cytosol] | several | 3.A.1.5.- | AAA027D23_CDS_397 or (AAA027D23_CDS_580 or AAA027D23_CDS_651 or AAA027D23_CDS_496) or (AAA027D23_CDS_144 or AAA027D23_CDS_400 or AAA027D23_CDS_499) or (AAA027D23_CDS_649 or AAA027D23_CDS_142) | -
rxn05163_c: Putrescine-ABC transport | H2O [cytosol] + ATP [cytosol] + Putrescine [extracellular] → ADP [cytosol] + Phosphate [cytosol] + H+ [cytosol] + Putrescine [cytosol] | several | 3.6.3.31 | unknown gene and AAA027D23_CDS_213 and unknown gene and AAA027D23_CDS_215 and AAA027D23_CDS_214 and unknown gene and (AAA027D23_CDS_216 or AAA027D23_CDS_217) | -
rxn05545_c: Dipeptide transport via ABC system (ala-thr) | H2O [cytosol] + ATP [cytosol] + ala-L-Thr-L [extracellular] → ADP [cytosol] + Phosphate [cytosol] + H+ [cytosol] + ala-L-Thr-L [cytosol] | several | 3.A.1.5.- | AAA027D23_CDS_397 or (AAA027D23_CDS_580 or AAA027D23_CDS_651 or AAA027D23_CDS_496) or (AAA027D23_CDS_144 or AAA027D23_CDS_400 or AAA027D23_CDS_499) or (AAA027D23_CDS_649 or AAA027D23_CDS_142) | -
rxn05538_c: Dipeptide transport via ABC system (gly-pro-L) | H2O [cytosol] + ATP [cytosol] + gly-pro-L [extracellular] → ADP [cytosol] + Phosphate [cytosol] + H+ [cytosol] + gly-pro-L [cytosol] | several | 3.A.1.5.- | AAA027D23_CDS_397 or (AAA027D23_CDS_580 or AAA027D23_CDS_651 or AAA027D23_CDS_496) or (AAA027D23_CDS_144 or AAA027D23_CDS_400 or AAA027D23_CDS_499) or (AAA027D23_CDS_649 or AAA027D23_CDS_142) | -
rxn05160_c: D-Ribose ABC transport | H2O [cytosol] + ATP [cytosol] + D-Ribose [extracellular] → ADP [cytosol] + Phosphate [cytosol] + H+ [cytosol] + D-Ribose [cytosol] | several | 3.6.3.17 | unknown gene and AAA027D23_CDS_935 and unknown genes | -
rxn05644_c: D-ribose transport out via ABC system | H2O [cytosol] + ATP [cytosol] + D-Ribose [cytosol] → ADP [cytosol] + Phosphate [cytosol] + H+ [cytosol] + D-Ribose [extracellular] | several | 3.A.1.2.- | unknown gene and AAA027D23_CDS_935 and unknown genes | -
rxn10481_c: Copper transport via ABC system | H2O [cytosol] + ATP [cytosol] + Cu2+ [extracellular] → ADP [cytosol] + Phosphate [cytosol] + Cu2+ [cytosol] + H+ [cytosol] | several | - | AAA027D23_CDS_226 or AAA027D23_CDS_5 | -
rxn05528_c: Copper export via ATPase | H2O [cytosol] + ATP [cytosol] + Cu2+ [cytosol] → ADP [cytosol] + Phosphate [cytosol] + Cu2+ [extracellular] + H+ [cytosol] | several | 3.6.3.-, 3.6.3.4, 3.A.3.-.- | AAA027D23_CDS_226 or AAA027D23_CDS_5 | -

Genes: AAA027D23_CDS_397, AAA027D23_CDS_580, AAA027D23_CDS_651, AAA027D23_CDS_496, AAA027D23_CDS_144, AAA027D23_CDS_400, AAA027D23_CDS_499, AAA027D23_CDS_649, AAA027D23_CDS_142, AAA027D23_CDS_323, AAA027D23_CDS_835, AAA027D23_CDS_324, AAA027D23_CDS_836, AAA027D23_CDS_935, AAA027D23_CDS_963, AAA027D23_CDS_965, AAA027D23_CDS_964, AAA027D23_CDS_1050, AAA027D23_CDS_1011, AAA027D23_CDS_1053, AAA027D23_CDS_1013, AAA027D23_CDS_1012, AAA027D23_CDS_1052, AAA027D23_CDS_1051, AAA027D23_CDS_1014, AAA027D23_CDS_374, AAA027D23_CDS_384, AAA027D23_CDS_375, AAA027D23_CDS_386, AAA027D23_CDS_380, AAA027D23_CDS_377, AAA027D23_CDS_383, AAA027D23_CDS_376, AAA027D23_CDS_385, AAA027D23_CDS_379, AAA027D23_CDS_378, AAA027D23_CDS_382, AAA027D23_CDS_541, AAA027D23_CDS_381, AAA027D23_CDS_213, AAA027D23_CDS_215, AAA027D23_CDS_214, AAA027D23_CDS_216, AAA027D23_CDS_217, AAA027D23_CDS_226, AAA027D23_CDS_5